A KEGG organism pathway
Organism: Serratia sp. HRI (Prokaryotes > Bacteria > Enterobacteria > Serratia)
Projected from a reference pathway through KEGG orthologs, so not all of it need apply to this organism.
Only part of this genome's gene assignments is listed here.

[Genes]
- secA (GF111_09220): (GenBank) preprotein translocase subunit SecA [K03070; EC 7.4.2.8]
- secB (GF111_13420): preprotein translocase subunit SecB [K03071]
- secE (GF111_11575): preprotein translocase subunit SecE [K03073]
- secF (GF111_07980): preprotein translocase subunit SecF [K03074]
- secG (GF111_10840): preprotein translocase subunit SecG [K03075]
- secY (GF111_14860): preprotein translocase subunit SecY [K03076]
- lepB (GF111_18790): (GenBank) signal peptidase I [K03100; EC 3.4.21.89]
- lspA (GF111_09550): (GenBank) signal peptidase II [K03101; EC 3.4.23.36]
- ffh (GF111_08780): (GenBank) signal recognition particle protein [K03106; EC 3.6.5.4]
- ftsY (GF111_11880): fused signal recognition particle receptor [K03110]
- tatA (GF111_11725): sec-independent protein translocase protein TatA [K03116]
- tatB (GF111_11720): sec-independent protein translocase protein TatB [K03117]
- tatC (GF111_11715): sec-independent protein translocase protein TatC [K03118]
- yajC (GF111_07990): preprotein translocase subunit YajC [K03210]
- yidC (GF111_12860): YidC/Oxa1 family membrane protein insertase [K03217]
- tatA (GF111_06775): sec-independent protein translocase protein TatE [K03425]
- secM (GF111_09225): secretion monitor [K13301]

This pathway is Protein export - Serratia sp. HRI.
KEGG pathway serh03060
Class: Genetic Information Processing > Folding, sorting and degradation
